Model Exported from COBRA Toolbox (emilpaulitz/PCM): 2-Oxocarboxylic acid metabolism
Organism: an organism or community that the file does not name
76 reactions and 27 genes.

reaction | equation | compartment | EC | gene rule | PMID
R00209: pyruvate:NAD+ 2-oxidoreductase (CoA-acetylating); | Pyruvate + CoA + NAD+ + 0.447505 prot_standard -> NADH + [FA0705] CoA 2:0 [Acetyl coenzyme A] + CO2, carbon dioxide | chloroplast | 1.2.1.104 | - | -
R00259_EXP_1: acetyl-CoA:L-glutamate N-acetyltransferase | [FA0705] CoA 2:0 [Acetyl coenzyme A] + Glutamate + H+, proton + 23.9241 prot_Q84JF4 -> N-Acetyl-L-glutamate + CoA | chloroplast | 2.3.1.1 | At2g22910 | -
R00259_REV_EXP_1: acetyl-CoA:L-glutamate N-acetyltransferase (reversible) | N-Acetyl-L-glutamate + CoA + 23.9241 prot_Q84JF4 -> [FA0705] CoA 2:0 [Acetyl coenzyme A] + Glutamate + H+, proton | chloroplast | 2.3.1.1 | At2g22910 | -
R00259_EXP_2: acetyl-CoA:L-glutamate N-acetyltransferase | [FA0705] CoA 2:0 [Acetyl coenzyme A] + Glutamate + H+, proton + 17.3483 prot_Q9ZUR7 -> N-Acetyl-L-glutamate + CoA | chloroplast | 2.3.1.1 | At2g37500 | -
R00259_REV_EXP_2: acetyl-CoA:L-glutamate N-acetyltransferase (reversible) | N-Acetyl-L-glutamate + CoA + 17.3483 prot_Q9ZUR7 -> [FA0705] CoA 2:0 [Acetyl coenzyme A] + Glutamate + H+, proton | chloroplast | 2.3.1.1 | At2g37500 | -
R00259_EXP_3: acetyl-CoA:L-glutamate N-acetyltransferase | [FA0705] CoA 2:0 [Acetyl coenzyme A] + Glutamate + H+, proton + 24.0011 prot_B5X4Z4 -> N-Acetyl-L-glutamate + CoA | chloroplast | 2.3.1.1 | At4g37670 | -
R00259_REV_EXP_3: acetyl-CoA:L-glutamate N-acetyltransferase (reversible) | N-Acetyl-L-glutamate + CoA + 24.0011 prot_B5X4Z4 -> [FA0705] CoA 2:0 [Acetyl coenzyme A] + Glutamate + H+, proton | chloroplast | 2.3.1.1 | At4g37670 | -
R00351: acetyl-CoA:oxaloacetate C-acetyltransferase (thioester-hydrolysing) | H2O, water + [FA0705] CoA 2:0 [Acetyl coenzyme A] + Oxaloacetate + 0.447505 prot_standard -> H+, proton + Citrate + CoA | chloroplast | 2.3.3.1, 2.3.3.3, 2.3.3.5, 2.3.3.16 | - | -
R00994_EXP_1: (2R,3S)-3-methylmalate:NAD+ oxidoreductase | NADH + 2 H+, proton + 2-Oxobutanoate + CO2, carbon dioxide + 1.34583 prot_Q9SA14 -> D-erythro-3-Methylmalate + NAD+ | chloroplast | 1.1.1.85 | At1g31180 | -
R00994_REV_EXP_1: (2R,3S)-3-methylmalate:NAD+ oxidoreductase (reversible) | D-erythro-3-Methylmalate + NAD+ + 1.34583 prot_Q9SA14 -> NADH + 2 H+, proton + 2-Oxobutanoate + CO2, carbon dioxide | chloroplast | 1.1.1.85 | At1g31180 | -
R00994_EXP_2: (2R,3S)-3-methylmalate:NAD+ oxidoreductase | NADH + 2 H+, proton + 2-Oxobutanoate + CO2, carbon dioxide + 1.33122 prot_P93832 -> D-erythro-3-Methylmalate + NAD+ | chloroplast | 1.1.1.85 | At1g80560 | -
R00994_REV_EXP_2: (2R,3S)-3-methylmalate:NAD+ oxidoreductase (reversible) | D-erythro-3-Methylmalate + NAD+ + 1.33122 prot_P93832 -> NADH + 2 H+, proton + 2-Oxobutanoate + CO2, carbon dioxide | chloroplast | 1.1.1.85 | At1g80560 | -
R00994_EXP_3: (2R,3S)-3-methylmalate:NAD+ oxidoreductase | NADH + 2 H+, proton + 2-Oxobutanoate + CO2, carbon dioxide + 1.35549 prot_Q9FMT1 -> D-erythro-3-Methylmalate + NAD+ | chloroplast | 1.1.1.85 | At5g14200 | -
R00994_REV_EXP_3: (2R,3S)-3-methylmalate:NAD+ oxidoreductase (reversible) | D-erythro-3-Methylmalate + NAD+ + 1.35549 prot_Q9FMT1 -> NADH + 2 H+, proton + 2-Oxobutanoate + CO2, carbon dioxide | chloroplast | 1.1.1.85 | At5g14200 | -
R02199: L-Isoleucine:2-oxoglutarate aminotransferase | alpha-Ketoglutarate, 2-Oxoglutarate + H+, proton + L-Isoleucine + 0.0598643 prot_G00700 -> Glutamate + (S)-3-Methyl-2-oxopentanoic acid | chloroplast | 2.6.1.42 | ATSus_1_3G45640 | -
R00355_REV_EXP_1: L-Aspartate:2-oxoglutarate aminotransferase (reversible) | Glutamate + Oxaloacetate + 0.0205401 prot_G00542 -> alpha-Ketoglutarate, 2-Oxoglutarate + Aspartate | chloroplast | 2.6.1.1 | ATSus_1_2G21910 | -
R00267_REV: Isocitrate:NADP+ oxidoreductase (decarboxylating) (reversible) | NADPH + alpha-Ketoglutarate, 2-Oxoglutarate + CO2, carbon dioxide + 0.447505 prot_standard -> NADP+ + Isocitrate | chloroplast | 1.1.1.42 | - | -
R00267: Isocitrate:NADP+ oxidoreductase (decarboxylating) | NADP+ + Isocitrate + 0.447505 prot_standard -> NADPH + alpha-Ketoglutarate, 2-Oxoglutarate + CO2, carbon dioxide | chloroplast | 1.1.1.42 | - | -
R00355_EXP_1: L-Aspartate:2-oxoglutarate aminotransferase | alpha-Ketoglutarate, 2-Oxoglutarate + Aspartate + 0.0205401 prot_G00542 -> Glutamate + Oxaloacetate | chloroplast | 2.6.1.1 | ATSus_1_2G21910 | -
R00355_REV_EXP_2: L-Aspartate:2-oxoglutarate aminotransferase (reversible) | Glutamate + Oxaloacetate + 0.0206248 prot_G01072 -> alpha-Ketoglutarate, 2-Oxoglutarate + Aspartate | chloroplast | 2.6.1.1 | ATSus_1_4G39200 | -
R00355_EXP_2: L-Aspartate:2-oxoglutarate aminotransferase | alpha-Ketoglutarate, 2-Oxoglutarate + Aspartate + 0.0206248 prot_G01072 -> Glutamate + Oxaloacetate | chloroplast | 2.6.1.1 | ATSus_1_4G39200 | -
R00694_REV_EXP_1: L-Phenylalanine:2-oxoglutarate aminotransferase (reversible) | Glutamate + Phenylpyruvate + 0.0205401 prot_G00542 -> alpha-Ketoglutarate, 2-Oxoglutarate + Phenylalanine | chloroplast | 2.6.1.1, 2.6.1.9 | ATSus_1_2G21910 | -
R00694_EXP_1: L-Phenylalanine:2-oxoglutarate aminotransferase | alpha-Ketoglutarate, 2-Oxoglutarate + Phenylalanine + 0.0205401 prot_G00542 -> Glutamate + Phenylpyruvate | chloroplast | 2.6.1.1, 2.6.1.9 | ATSus_1_2G21910 | -
R00694_REV_EXP_2: L-Phenylalanine:2-oxoglutarate aminotransferase (reversible) | Glutamate + Phenylpyruvate + 0.0206248 prot_G01072 -> alpha-Ketoglutarate, 2-Oxoglutarate + Phenylalanine | chloroplast | 2.6.1.1, 2.6.1.9 | ATSus_1_4G39200 | -
R00694_EXP_2: L-Phenylalanine:2-oxoglutarate aminotransferase | alpha-Ketoglutarate, 2-Oxoglutarate + Phenylalanine + 0.0206248 prot_G01072 -> Glutamate + Phenylpyruvate | chloroplast | 2.6.1.1, 2.6.1.9 | ATSus_1_4G39200 | -
R01090_REV: L-Leucine:2-oxoglutarate aminotransferase (reversible) | Glutamate + 4-Methyl-2-oxopentanoate + 0.148806 prot_G00700 -> alpha-Ketoglutarate, 2-Oxoglutarate + L-Leucine | chloroplast | 2.6.1.42 | ATSus_1_3G45640 | -
R01090: L-Leucine:2-oxoglutarate aminotransferase | alpha-Ketoglutarate, 2-Oxoglutarate + L-Leucine + 0.0860859 prot_G00700 -> Glutamate + 4-Methyl-2-oxopentanoate | chloroplast | 2.6.1.42 | ATSus_1_3G45640 | -
R01214_REV: L-Valine:2-oxoglutarate aminotransferase (reversible) | Glutamate + 3-Methyl-2-oxobutanoate + 0.0598643 prot_G00700 -> alpha-Ketoglutarate, 2-Oxoglutarate + L-Valine | chloroplast | 2.6.1.42 | ATSus_1_3G45640 | -
R01214: L-Valine:2-oxoglutarate aminotransferase | alpha-Ketoglutarate, 2-Oxoglutarate + L-Valine + 0.0846861 prot_G00700 -> Glutamate + 3-Methyl-2-oxobutanoate | chloroplast | 2.6.1.42 | ATSus_1_3G45640 | -
R02199_REV: L-Isoleucine:2-oxoglutarate aminotransferase (reversible) | Glutamate + (S)-3-Methyl-2-oxopentanoic acid + 0.0598643 prot_G00700 -> alpha-Ketoglutarate, 2-Oxoglutarate + H+, proton + L-Isoleucine | chloroplast | 2.6.1.42 | ATSus_1_3G45640 | -
R02283: N2-Acetyl-L-ornithine:2-oxoglutarate aminotransferase | alpha-Ketoglutarate, 2-Oxoglutarate + H+, proton + N-Acetylornithine + 7.2672 prot_G00256 -> Glutamate + N-Acetyl-L-glutamate 5-semialdehyde | chloroplast | 2.6.1.11 | ATSus_1_1G72280 | -
R02283_REV: N2-Acetyl-L-ornithine:2-oxoglutarate aminotransferase (reversible) | Glutamate + N-Acetyl-L-glutamate 5-semialdehyde + 7.2672 prot_G00256 -> alpha-Ketoglutarate, 2-Oxoglutarate + H+, proton + N-Acetylornithine | chloroplast | 2.6.1.11 | ATSus_1_1G72280 | -
R08549: 2-oxoglutarate:NAD+ 2-oxidoreductase (CoA-succinylating); | alpha-Ketoglutarate, 2-Oxoglutarate + CoA + NAD+ + 0.447505 prot_standard -> NADH + Succinyl-CoA + CO2, carbon dioxide | chloroplast | 1.2.1.105 | - | -
R02291_REV: L-Aspartate-4-semialdehyde:NADP+ oxidoreductase (phosphorylating) (reversible) | NADPH + H+, proton + Aspartyl-4-phosphate + 0.447505 prot_standard -> NADP+ + Orthophosphate + Aspartate 4-semialdehyde | chloroplast | 1.2.1.11 | - | -
R02291: L-Aspartate-4-semialdehyde:NADP+ oxidoreductase (phosphorylating) | NADP+ + Orthophosphate + Aspartate 4-semialdehyde + 0.447505 prot_standard -> NADPH + H+, proton + Aspartyl-4-phosphate | chloroplast | 1.2.1.11 | - | -
R02649: ATP:N-acetyl-L-glutamate 5-phosphotransferase | Adenosine 5-triphosphate + H+, proton + N-Acetyl-L-glutamate + 0.0445348 prot_G00836 -> Adenosine 5-diphosphate + N-Acetyl-L-glutamate 5-phosphate | chloroplast | 2.7.2.8 | ATSus_1_3G53140 | -
R02649_REV: ATP:N-acetyl-L-glutamate 5-phosphotransferase (reversible) | Adenosine 5-diphosphate + N-Acetyl-L-glutamate 5-phosphate + 0.0445348 prot_G00836 -> Adenosine 5-triphosphate + H+, proton + N-Acetyl-L-glutamate | chloroplast | 2.7.2.8 | ATSus_1_3G53140 | -
R00480_EXP_1: ATP:L-aspartate 4-phosphotransferase | Adenosine 5-triphosphate + Aspartate + 69.1767 prot_G00116 -> Adenosine 5-diphosphate + Aspartyl-4-phosphate | chloroplast | 2.7.2.4 | ATSus_1_1G37910 | -
R00480_EXP_2: ATP:L-aspartate 4-phosphotransferase | Adenosine 5-triphosphate + Aspartate + 42.631 prot_G00938 -> Adenosine 5-diphosphate + Aspartyl-4-phosphate | chloroplast | 2.7.2.4 | ATSus_1_3G11080 | -
R00480_EXP_3: ATP:L-aspartate 4-phosphotransferase | Adenosine 5-triphosphate + Aspartate + 69.8065 prot_G01100 -> Adenosine 5-diphosphate + Aspartyl-4-phosphate | chloroplast | 2.7.2.4 | ATSus_1_4G26870 | -
R00480_EXP_4: ATP:L-aspartate 4-phosphotransferase | Adenosine 5-triphosphate + Aspartate + 43.375 prot_G01342 -> Adenosine 5-diphosphate + Aspartyl-4-phosphate | chloroplast | 2.7.2.4 | ATSus_1_5G21060 | -
R03443: N-acetyl-L-glutamate-5-semialdehyde:NADP+ 5-oxidoreductase (phosphrylating) | NADP+ + Orthophosphate + H+, proton + N-Acetyl-L-glutamate 5-semialdehyde + 6.94393 prot_G00427 -> NADPH + N-Acetyl-L-glutamate 5-phosphate | chloroplast | 1.2.1.38 | ATSus_1_2G19780 | -
R03443_REV: N-acetyl-L-glutamate-5-semialdehyde:NADP+ 5-oxidoreductase (phosphrylating) (reversible) | NADPH + N-Acetyl-L-glutamate 5-phosphate + 6.94393 prot_G00427 -> NADP+ + Orthophosphate + H+, proton + N-Acetyl-L-glutamate 5-semialdehyde | chloroplast | 1.2.1.38 | ATSus_1_2G19780 | -
R03968: 2-Isopropylmalate hydro-lyase | 2 H+, proton + alpha-Isopropylmalate + 7.76034e-05 prot_G00449 + 0.000159793 prot_G01199 -> H2O, water + 2-Isopropylmaleate | chloroplast | 4.2.1.33 | ATSus_1_2G42050 and ATSus_1_4G20400 | -
R00669: N2-acetyl-L-ornithine amidohydrolase | H2O, water + N-Acetylornithine + 0.447505 prot_standard -> Acetate + L-Ornithine + H+, proton | chloroplast | 3.5.1.14, 3.5.1.16 | - | -
R04001: 3-Isopropylmalate hydro-lyase | 2 H+, proton + (2R,3S)-3-Isopropylmalate + 7.76034e-05 prot_G00449 + 0.000159793 prot_G01199 -> H2O, water + 2-Isopropylmaleate | chloroplast | 4.2.1.33 | ATSus_1_2G42050 and ATSus_1_4G20400 | -
R01213_EXP_1: acetyl-CoA:3-methyl-2-oxobutanoate C-acetyltransferase (thioester-hydrolysing, carboxymethyl-forming); | H2O, water + [FA0705] CoA 2:0 [Acetyl coenzyme A] + 3-Methyl-2-oxobutanoate + 0.0353574 prot_G00275 -> H+, proton + alpha-Isopropylmalate + CoA | chloroplast | 2.3.3.13 | ATSus_1_1G27200 | -
R04426: (2R,3S)-3-isopropylmalate:NAD+ oxidoreductase | H+, proton + (2R,3S)-3-Isopropylmalate + NAD+ + 1.10638 prot_G00188 -> NADH + (2S)-2-Isopropyl-3-oxosuccinate | chloroplast | 1.1.1.85 | ATSus_1_1G72240 | -
R01652: 2-Oxo-4-methyl-3-carboxypentanoate decarboxylation | (2S)-2-Isopropyl-3-oxosuccinate + 1.10638 prot_G00188 -> H+, proton + 4-Methyl-2-oxopentanoate + CO2, carbon dioxide | chloroplast | 1.1.1.85 | ATSus_1_1G72240 | -
R04440_REV: (R)-2,3-Dihydroxy-3-methylbutanoate:NADP+ oxidoreductase (isomerizing) (reversible) | NADPH + H+, proton + 3-Hydroxy-3-methyl-2-oxobutanoic acid + 3.27932 prot_G00928 -> NADP+ + (R)-2,3-dihydroxy-3-methylbutanoate | chloroplast | 1.1.1.86 | ATSus_1_3G54120 | -
R04440: (R)-2,3-Dihydroxy-3-methylbutanoate:NADP+ oxidoreductase (isomerizing) | NADP+ + (R)-2,3-dihydroxy-3-methylbutanoate + 3.27932 prot_G00928 -> NADPH + H+, proton + 3-Hydroxy-3-methyl-2-oxobutanoic acid | chloroplast | 1.1.1.86 | ATSus_1_3G54120 | -
R05068_REV: (R)-2,3-Dihydroxy-3-methylpentanoate:NADP+ oxidoreductase (isomerizing) (reversible) | NADPH + H+, proton + (R)-3-Hydroxy-3-methyl-2-oxopentanoate + 3.27932 prot_G00928 -> NADP+ + (R)-2,3-Dihydroxy-3-methylpentanoate | chloroplast | 1.1.1.86 | ATSus_1_3G54120 | -
R05068: (R)-2,3-Dihydroxy-3-methylpentanoate:NADP+ oxidoreductase (isomerizing) | NADP+ + (R)-2,3-Dihydroxy-3-methylpentanoate + 3.27932 prot_G00928 -> NADPH + H+, proton + (R)-3-Hydroxy-3-methyl-2-oxopentanoate | chloroplast | 1.1.1.86 | ATSus_1_3G54120 | -
R07399: rxn05109 | H2O, water + Pyruvate + [FA0705] CoA 2:0 [Acetyl coenzyme A] + H+, proton + 0.447505 prot_standard -> (R)-2-Methylmalate + CoA | chloroplast | 2.3.3.21 | - | -
R03896: (R)-2-methylmalate hydro-lyase (2-methylmaleate-forming) | (R)-2-Methylmalate + 0.447505 prot_standard -> H2O, water + 2-Methylmaleate | chloroplast | 4.2.1.35 | - | -
R01213_EXP_2: acetyl-CoA:3-methyl-2-oxobutanoate C-acetyltransferase (thioester-hydrolysing, carboxymethyl-forming); | H2O, water + [FA0705] CoA 2:0 [Acetyl coenzyme A] + 3-Methyl-2-oxobutanoate + 0.034979 prot_G00283 -> H+, proton + alpha-Isopropylmalate + CoA | chloroplast | 2.3.3.13 | ATSus_1_1G65910 | -
R08648: pyruvate:2-oxobutanoate acetaldehydetransferase (decarboxylating) | Pyruvate + 2 H+, proton + 2-Oxobutanoate + 1.04377 prot_G00871 -> (S)-2-Aceto-2-hydroxybutanoate + CO2, carbon dioxide | chloroplast | 2.2.1.6 | ATSus_1_3G44540 | -
R05069: (S)-2-Aceto-2-hydroxybutanoate:NADP+ oxidoreductase (isomerizing) | (S)-2-Aceto-2-hydroxybutanoate + 3.27932 prot_G00928 -> (R)-3-Hydroxy-3-methyl-2-oxopentanoate | chloroplast | 1.1.1.86 | ATSus_1_3G54120 | -
R05069_REV: (S)-2-Aceto-2-hydroxybutanoate:NADP+ oxidoreductase (isomerizing) (reversible) | (R)-3-Hydroxy-3-methyl-2-oxopentanoate + 3.27932 prot_G00928 -> (S)-2-Aceto-2-hydroxybutanoate | chloroplast | 1.1.1.86 | ATSus_1_3G54120 | -
R10170_REV: (2R,3S)-3-isopropylmalate hydro-lyase (2-isopropylmaleate-forming) (reversible) | alpha-Isopropylmalate + 7.76034e-05 prot_G00449 + 0.000159793 prot_G01199 -> (2R,3S)-3-Isopropylmalate | chloroplast | 4.2.1.33 | ATSus_1_2G42050 and ATSus_1_4G20400 | -
R10052: (2R,3S)-3-isopropylmalate:NAD+ oxidoreductase | (2R,3S)-3-Isopropylmalate + NAD+ + 1.10638 prot_G00188 -> NADH + 4-Methyl-2-oxopentanoate + CO2, carbon dioxide | chloroplast | 1.1.1.85 | ATSus_1_1G72240 | -
R10170: (2R,3S)-3-isopropylmalate hydro-lyase (2-isopropylmaleate-forming) | (2R,3S)-3-Isopropylmalate + 7.76034e-05 prot_G00449 + 0.000159793 prot_G01199 -> alpha-Isopropylmalate | chloroplast | 4.2.1.33 | ATSus_1_2G42050 and ATSus_1_4G20400 | -
R01213_EXP_3: acetyl-CoA:3-methyl-2-oxobutanoate C-acetyltransferase (thioester-hydrolysing, carboxymethyl-forming); | H2O, water + [FA0705] CoA 2:0 [Acetyl coenzyme A] + 3-Methyl-2-oxobutanoate + 0.0283556 prot_G01358 -> H+, proton + alpha-Isopropylmalate + CoA | chloroplast | 2.3.3.13 | ATSus_1_5G29740 | -
R01213_EXP_4: acetyl-CoA:3-methyl-2-oxobutanoate C-acetyltransferase (thioester-hydrolysing, carboxymethyl-forming); | H2O, water + [FA0705] CoA 2:0 [Acetyl coenzyme A] + 3-Methyl-2-oxobutanoate + 0.0283167 prot_G01219 -> H+, proton + alpha-Isopropylmalate + CoA | chloroplast | 2.3.3.13 | ATSus_1_5G29750 | -
R01325_REV: citrate hydro-lyase (cis-aconitate-forming) (reversible) | H2O, water + cis-Aconitate + 4.82356 prot_G00582 -> Citrate | chloroplast | 4.2.1.3 | ATSus_1_2G13760 | -
R01324: citrate hydroxymutase | Citrate + 4.73255 prot_G00582 -> Isocitrate | chloroplast | 4.2.1.3 | ATSus_1_2G13760 | -
R01324_REV: citrate hydroxymutase (reversible) | Isocitrate + 22.8023 prot_G00582 -> Citrate | chloroplast | 4.2.1.3 | ATSus_1_2G13760 | -
R01325: citrate hydro-lyase (cis-aconitate-forming) | Citrate + 4.73255 prot_G00582 -> H2O, water + cis-Aconitate | chloroplast | 4.2.1.3 | ATSus_1_2G13760 | -
R01900_REV: isocitrate hydro-lyase (cis-aconitate-forming) (reversible) | H2O, water + cis-Aconitate + 4.82356 prot_G00582 -> Isocitrate | chloroplast | 4.2.1.3 | ATSus_1_2G13760 | -
R01900: isocitrate hydro-lyase (cis-aconitate-forming) | Isocitrate + 22.8023 prot_G00582 -> H2O, water + cis-Aconitate | chloroplast | 4.2.1.3 | ATSus_1_2G13760 | -
R03898: 2-methylmaleate hydratase; | H2O, water + 2-Methylmaleate + 0.447505 prot_standard -> D-erythro-3-Methylmalate | chloroplast | 4.2.1.35 | - | -
R03968_REV: 2-Isopropylmalate hydro-lyase (reversible) | H2O, water + 2-Isopropylmaleate + 7.76034e-05 prot_G00449 + 0.000159793 prot_G01199 -> 2 H+, proton + alpha-Isopropylmalate | chloroplast | 4.2.1.33 | ATSus_1_2G42050 and ATSus_1_4G20400 | -
R04001_REV: 3-Isopropylmalate hydro-lyase (reversible) | H2O, water + 2-Isopropylmaleate + 7.76034e-05 prot_G00449 + 0.000159793 prot_G01199 -> 2 H+, proton + (2R,3S)-3-Isopropylmalate | chloroplast | 4.2.1.33 | ATSus_1_2G42050 and ATSus_1_4G20400 | -
R04441_REV: (R)-2,3-Dihydroxy-3-methylbutanoate hydro-lyase (reversible) | H2O, water + 3-Methyl-2-oxobutanoate + 0.599089 prot_G00668 -> (R)-2,3-dihydroxy-3-methylbutanoate | chloroplast | 4.2.1.9 | ATSus_1_3G33130 | -
R04441: (R)-2,3-Dihydroxy-3-methylbutanoate hydro-lyase | (R)-2,3-dihydroxy-3-methylbutanoate + 0.599089 prot_G00668 -> H2O, water + 3-Methyl-2-oxobutanoate | chloroplast | 4.2.1.9 | ATSus_1_3G33130 | -
R05070: (R)-2,3-Dihydroxy-3-methylpentanoate hydro-lyase | (R)-2,3-Dihydroxy-3-methylpentanoate + 0.599089 prot_G00668 -> H2O, water + (S)-3-Methyl-2-oxopentanoic acid | chloroplast | 4.2.1.9 | ATSus_1_3G33130 | -

Genes: At2g22910, At2g37500, At4g37670, ATSus_1_2G21910, ATSus_1_4G39200, ATSus_1_1G37910, ATSus_1_3G11080, ATSus_1_4G26870, ATSus_1_5G21060, At1g31180, At1g80560, At5g14200, ATSus_1_3G45640, ATSus_1_1G27200, ATSus_1_1G65910, ATSus_1_5G29740, ATSus_1_5G29750, ATSus_1_2G13760, ATSus_1_1G72240, ATSus_1_1G72280, ATSus_1_3G53140, ATSus_1_2G19780, ATSus_1_2G42050, ATSus_1_4G20400, ATSus_1_3G54120, ATSus_1_3G33130, ATSus_1_3G44540